SRR9222212.asm1 (Gibbons-Lab/2021_microbiome_course_data): TCA cycle
Organism: an organism or community that the file does not name
3 reactions and 3 genes.
The model file names no subsystems; reactions are grouped by the subsystem or pathway that their identifiers have in BiGG, VMH, KEGG or MetaCyc, so a group may be only a fragment of its pathway.

1. FRD5, EC 1.3.99.1
   Fumarate + Menaquinol 6 => Menaquinone 6 + Succinate  (cytosol)
   MetaNetX MNXR99640

2. Pyruvate carboxylase (PC), EC 6.4.1.1
   ATP + Bicarbonate + Pyruvate => ADP + H+ + Oxaloacetate + Phosphate  (cytosol)
   Genes: k141_147_2
   Rhea 20844, 20845; KEGG R00344; MetaNetX MNXR102391

3. Pyruvate dehydrogenase (dihydrolipoamide dehydrogenase) reversible (PDHcr), EC 1.8.1.4
   Dihydrolipoamide + Nicotinamide adenine dinucleotide => H+ + Lipoamide + Nicotinamide adenine dinucleotide - reduced  (cytosol)
   Genes: k141_187_44 or k141_90_11
   Rhea 33059, 33060; KEGG R01698; MetaNetX MNXR100066